Organism: Rattus norvegicus
Category: Metabolic

Summary:
A triglyceride (TG, triacylglycerol, TAG, or triacylglyceride) is an ester derived from glycerol and three fatty acids. Triglycerides are the main constituents of body fat in humans and other animals, as well as vegetable fat. They are also present in the blood to enable the bidirectional transference of adipose fat and blood glucose from the liver, and are a major component of human skin oils (Wikipedia). De novo biosynthesis of triglycerides is also known as the phosphatidic acid pathway, and it is mainly associated with the liver and adipose tissue. All membrane-localized enzymes are coloured dark green in the image. First, dihydroxyacetone phosphate (or glycerone phosphate) from glycolysis is used by the cytosolic enzyme glycerol-3-phosphate dehydrogenase [NAD(+)] to synthesize sn-glycerol 3-phosphate. Second, the mitochondrial outer membrane enzyme glycerol-3-phosphate acyltransferase esterifies an acyl-group to the sn-1 position of sn-glycerol 3-phosphate to form 1-acyl-sn-glycerol 3-phosphate (lysophosphatidic acid or LPA). The next three steps are localized to the endoplasmic reticulum membrane. The enzyme 1-acyl-sn-glycerol-3-phosphate acyltransferase converts LPA into phosphatidic acid (1,2-diacyl-sn-glycerol 3-phosphate) by esterifying an acyl-group to the sn-2 position of the glycerol backbone. Next, magnesium-dependent phosphatidate phosphatase catalyzes the conversion of phosphatidic acid into diacylglycerol. Last, the enzyme diacylglycerol O-acyltransferase synthesizes triacylglycerol from diacylglycerol and a fatty acyl-CoA.

Proteins:
Glycerol-3-phosphate dehydrogenase [NAD(+)] (Gpd1l, D3ZAP9); Glycerol-3-phosphate acyltransferase 2, mitochondrial (Gpat2, D3ZI76); 1-acylglycerol-3-phosphate O-acyltransferase 1; Lipin 2; Diacylglycerol O-acyltransferase 1 (Dgat1, Q9ERM3)

Metabolites:
Coenzyme A; DG(16:1(9Z)/18:3(9Z,12Z,15Z)/0:0); Dihydroxyacetone phosphate; Docosahexaenoyl-CoA; Glycerol 3-phosphate; Hydrogen Ion; LPA(16:1(9Z)/0:0); NAD; NADH; PA(16:1(9Z)/18:3(9Z,12Z,15Z)); Palmitoleyl-CoA; Phosphate; TG(16:1(9Z)/18:3(9Z,12Z,15Z)/22:6(4Z,7Z,10Z,13Z,16Z,19Z)); Water; alpha-Linolenoyl-CoA

Steps:
1. NADH + Dihydroxyacetone phosphate + Hydrogen Ion => NAD + Glycerol 3-phosphate; catalyst: Glycerol-3-phosphate dehydrogenase [NAD(+)], cytoplasmic (Gpd1l)
2. Palmitoleyl-CoA + Glycerol 3-phosphate => Coenzyme A + LPA(16:1(9Z)/0:0); catalyst: Glycerol-3-phosphate acyltransferase 2, mitochondrial (Gpat2)
3. Transport: LPA(16:1(9Z)/0:0) [Mitochondrial Outer Membrane] => LPA(16:1(9Z)/0:0) [Endoplasmic Reticulum Membrane]
4. LPA(16:1(9Z)/0:0) + alpha-Linolenoyl-CoA => Coenzyme A + PA(16:1(9Z)/18:3(9Z,12Z,15Z)); catalyst: 1-acylglycerol-3-phosphate O-acyltransferase 1
5. Water + PA(16:1(9Z)/18:3(9Z,12Z,15Z)) => DG(16:1(9Z)/18:3(9Z,12Z,15Z)/0:0) + Phosphate; catalyst: Lipin 2
6. Docosahexaenoyl-CoA + DG(16:1(9Z)/18:3(9Z,12Z,15Z)/0:0) => Coenzyme A + TG(16:1(9Z)/18:3(9Z,12Z,15Z)/22:6(4Z,7Z,10Z,13Z,16Z,19Z)); catalyst: Diacylglycerol O-acyltransferase (Dgat1)

Linked pathways:
Glycolysis via Dihydroxyacetone phosphate

Pathway: De Novo Triacylglycerol Biosynthesis TG(16:1(9Z)/18:3(9Z,12Z,15Z)/22:6(4Z,7Z,10Z,13Z,16Z,19Z)) (SMP0089636, PW090656)